De Novo Triacylglycerol Biosynthesis TG(i-20:0/i-21:0/i-21:0) (SMP0040647, PW041551)

Organism: Homo sapiens
Category: Metabolic

Summary
A triglyceride (TG, triacylglycerol, TAG, or triacylglyceride) is an ester derived from glycerol and three fatty acids. Triglycerides are the main constituents of body fat in humans and other animals, as well as vegetable fat. They are also present in the blood to enable the bidirectional transference of adipose fat and blood glucose from the liver, and are a major component of human skin oils. (Wikipedia) De novo biosynthesis of triglycerides is also known as the phosphatidic acid pathway, and it is mainly associated with the liver and adipose tissue. All membrane-localized enzymes are coloured dark green in the image. First, dihydroxyacetone phosphate (or glycerone phosphate) from glycolysis is used by the cytosolic enzyme glycerol-3-phosphate dehydrogenase [NAD(+)] to synthesize sn-glycerol 3-phosphate. Second, the mitochondrial outer membrane enzyme glycerol-3-phosphate acyltransferase esterifies an acyl-group to the sn-1 position of sn-glycerol 3-phosphate to form 1-acyl-sn-glycerol 3-phosphate (lysophosphatidic acid or LPA). The next three steps are localized to the endoplasmic reticulum membrane. The enzyme 1-acyl-sn-glycerol-3-phosphate acyltransferase converts LPA into phosphatidic acid (1,2-diacyl-sn-glycerol 3-phosphate) by esterifying an acyl-group to the sn-2 position of the glycerol backbone. Next, magnesium-dependent phosphatidate phosphatase catalyzes the conversion of phosphatidic acid into diacylglycerol. Last, the enzyme diacylglycerol O-acyltransferase synthesizes triacylglycerol from diacylglycerol and a fatty acyl-CoA.

Reactions and transport
1. NADH + Dihydroxyacetone phosphate + Hydrogen Ion => NAD + Glycerol 3-phosphate; enzyme: Glycerol-3-phosphate dehydrogenase [NAD(+)], cytoplasmic (GPD1)
2. Isoeicosanoyl-CoA + Glycerol 3-phosphate => Coenzyme A + LPA(i-20:0/0:0); enzyme: Glycerol-3-phosphate acyltransferase 1, mitochondrial (GPAM)
3. LPA(i-20:0/0:0) + Isoheneicosanoyl-CoA => Coenzyme A + PA(i-20:0/i-21:0); enzyme: 1-acyl-sn-glycerol-3-phosphate acyltransferase alpha (AGPAT1)
4. PA(i-20:0/i-21:0) + Water => DG(i-20:0/i-21:0/0:0) + Phosphate; enzyme: Phosphatidate phosphatase LPIN1 (LPIN1)
5. Isoheneicosanoyl-CoA + DG(i-20:0/i-21:0/0:0) => Coenzyme A + TG(i-20:0/i-21:0/i-21:0); enzyme: Diacylglycerol O-acyltransferase 1 (DGAT1)

Linked pathways
Glycolysis via Dihydroxyacetone phosphate

Proteins
Glycerol-3-phosphate acyltransferase 1, mitochondrial (GPAM, Q9HCL2); Glycerol-3-phosphate dehydrogenase [NAD(+)], cytoplasmic (GPD1, P21695); 1-acyl-sn-glycerol-3-phosphate acyltransferase alpha (AGPAT1, Q99943); Diacylglycerol O-acyltransferase 1 (DGAT1, O75907); Phosphatidate phosphatase LPIN1 (LPIN1, Q14693)

Metabolites
Coenzyme A; DG(i-20:0/i-21:0/0:0); Dihydroxyacetone phosphate; Glycerol 3-phosphate; Hydrogen Ion; Isoeicosanoyl-CoA; Isoheneicosanoyl-CoA; LPA(i-20:0/0:0); NAD; NADH; PA(i-20:0/i-21:0); Phosphate; TG(i-20:0/i-21:0/i-21:0); Water

References
PMID 18238778, PMID 21873652, PMID 16214399, PMID 8944226, PMID 24549054, PMID 7772607, PMID 14702039, PMID 17974005